Reactions with no subsystem in Bacillus amyloliquefaciens (strain ATCC 23350 / DSM 7 / BCRC 11601 / NBRC 15535 / NRRL B-14393)
Subsystem of Path2Models BMID000000141867, a genome-scale metabolic model of Bacillus amyloliquefaciens (strain ATCC 23350 / DSM 7 / BCRC 11601 / NBRC 15535 / NRRL B-14393). It holds 25 reactions and 50 genes.

- AH2 + fumarate(2-) ⇌ succinate(2-) + an oxidized electron acceptor in the intracellular. succinate:acceptor oxidoreductase (EC 1.3.99.1), encoded by BAMF_2649 or BAMF_2650 or BAMF_2651. KEGG R00412.
- H(+) + succinate(2-) + cystathionine ⇌ L-cysteine zwitterion + O-succinyl-L-homoserinate(1-) in the intracellular. R02508 (EC 2.5.1.48), encoded by BAMF_1266. KEGG R02508.
- H(+) + thioredoxin + trioxidosulfanidosulfate(1-) + O-acetyl-L-serine zwitterion ⇌ thioredoxin disulfide + acetate + L-cysteine zwitterion + HSO(3)(-) in the intracellular. O3-acetyl-L-serine:thiosulfate 2-amino-2-carboxyethyltransferase (reducing, L-cysteine-forming) (EC 2.5.1.47, 2.5.1.49, 4.2.99.8), encoded by BAMF_0073 or BAMF_2534 or BAMF_2796. KEGG R04859.
- citrate ⇌ acetate + oxaloacetate in the intracellular. citrate oxaloacetate-lyase (forming acetate from the pro-S carboxymethyl group of citrate) (EC 4.1.3.6), encoded by BAMF_1040 or BAMF_2311 or BAMF_2717. KEGG R00362.
- 2 H2O + formaldehyde ⇌ methanol + hydrogen peroxide in the intracellular. methanol:hydrogen-peroxide oxidoreductase (EC 1.11.1.21, 1.11.1.6, 1.11.1.7), encoded by BAMF_0977 or BAMF_3706 or BAMF_3730. KEGG R00602.
- H2O + cystathionine ⇌ homocysteine zwitterion + NH4(+) + pyruvate in the intracellular. Cystathionine L-homocysteine-lyase (deaminating) (EC 4.4.1.8), encoded by BAMF_1267 or BAMF_2533 or BAMF_2944. KEGG R01285.
- pyruvate + 2-Hydroxyethyl-ThPP ⇌ H(+) + 2-acetyllactate + Thiamine diphosphate in the intracellular. 2-Acetolactate pyruvate-lyase (carboxylating) (EC 2.2.1.6), encoded by BAMF_2637 or BAMF_2638 or BAMF_3445. KEGG R03050, R04672.
- CoA + pyruvate + NAD(+) ⇌ NADH(2-) + CO(2) + acetyl-CoA(4-) in the intracellular. pyruvate:NAD+ 2-oxidoreductase (CoA-acetylating) (EC 1.2.1.-, 1.2.1.51, 1.2.4.1, 1.8.1.4, 2.3.1.12), encoded by BAMF_0781 or BAMF_0782 or BAMF_0783 or BAMF_0784 or BAMF_1533 or BAMF_1534 or BAMF_1535 or BAMF_1536 or BAMF_2303. KEGG R00209.
- acetyl-CoA(4-) + Carboxybiotin-carboxyl-carrier protein ⇌ malonyl-CoA(5-) + Holo-[carboxylase] in the intracellular. Acetyl-CoA:carbon-dioxide ligase (ADP-forming) (EC 6.4.1.2), encoded by BAMF_1931 or BAMF_1932 or BAMF_2338 or BAMF_2339 or BAMF_2723 or BAMF_2724. KEGG R04386.
- ATP + bicarbonate + Holo-[carboxylase] ⇌ Carboxybiotin-carboxyl-carrier protein + ADP + phosphate in the intracellular. biotin-carboxyl-carrier-protein:carbon-dioxide ligase (ADP-forming) (EC 6.3.4.14), encoded by BAMF_1932 or BAMF_2338 or BAMF_1931 or BAMF_2339 or BAMF_2723 or BAMF_2724. KEGG R04385.
- 5,6,7,8-tetrahydrosarcinapterin + acetyl-CoA(4-) ⇌ 5-methyltetrahydrosarcinapterin(4-) + CoA + carbon monoxide(1+) in the intracellular. Tetrahydrosarcinapterin + Acetyl-CoA <=> 5-Methyl-H4SPT + CoA + CO (EC 2.3.1.-), encoded by BAMF_3826. KEGG R10219.
- H(+) + 3-methyl-2-oxobutanoate + Enzyme N6-(lipoyl)lysine ⇌ CO(2) + [Dihydrolipoyllysine-residue (2-methylpropanoyl)transferase] S-(2-methylpropanoyl)dihydrolipoyllysine in the intracellular. 3-methyl-2-oxobutanoate:[dihydrolipoyllysine-residue (2-methylpropanoyl)transferase] lipoyllysine 2-oxidoreductase (decarboxylating, acceptor-2-methylpropanoylating) (EC 1.2.4.4), encoded by BAMF_2301 or BAMF_2302. KEGG R01701.
- H(+) + (S)-3-methyl-2-oxovalerate + Enzyme N6-(lipoyl)lysine ⇌ CO(2) + [Dihydrolipoyllysine-residue (2-methylpropanoyl)transferase] S-(2-methylbutanoyl)dihydrolipoyllysine in the intracellular. (S)-3-Methyl-2-oxopentanoate:[dihydrolipoyllysine-residue (2-methylpropanoyl)transferase] lipoyllysine 2-oxidoreductase (decarboxylating, acceptor-2-methylpropanoylating) (EC 1.2.4.4), encoded by BAMF_2301 or BAMF_2302. KEGG R04225.
- H(+) + 4-methyl-2-oxopentanoate + Enzyme N6-(lipoyl)lysine ⇌ CO(2) + [Dihydrolipoyllysine-residue (2-methylpropanoyl)transferase] S-(3-methylbutanoyl)dihydrolipoyllysine in the intracellular. 4-methyl-2-oxopentanoate:[dihydrolipoyllysine-residue (2-methylpropanoyl)transferase] lipoyllysine 2-oxidoreductase (decarboxylating, acceptor-2-methylpropanoylating) (EC 1.2.4.4), encoded by BAMF_2301 or BAMF_2302. KEGG R01702.
- CoA + 2-oxoglutarate + NAD(+) ⇌ NADH(2-) + CO(2) + succinyl-CoA(5-) in the intracellular. 2-Oxoglutarate dehydrogenase complex (EC 1.2.1.52, 1.2.4.2, 1.8.1.4, 2.3.1.61), encoded by BAMF_0784 or BAMF_1536 or BAMF_2008 or BAMF_2009 or BAMF_2303. KEGG R08549.
- 2 H(+) + 2-oxoglutarate + Enzyme N6-(lipoyl)lysine ⇌ CO(2) + [Dihydrolipoyllysine-residue succinyltransferase] S-succinyldihydrolipoyllysine in the intracellular. 2-oxoglutarate:[dihydrolipoyllysine-residue succinyltransferase]-lipoyllysine 2-oxidoreductase (decarboxylating, acceptor-succinylating) (EC 1.2.4.2), encoded by BAMF_0784 or BAMF_1536 or BAMF_2008 or BAMF_2009 or BAMF_2303. KEGG R01700.
- H(+) + formate ⇌ CO(2) + H2 in the intracellular. R09094, encoded by BAMF_1305 or BAMF_2530. KEGG R09094.
- NAD(+) + (2R,3S)-3-isopropylmalate(2-) ⇌ NADH(2-) + CO(2) + 4-methyl-2-oxopentanoate in the intracellular. RXN-13158.c (EC 1.1.1.85), encoded by BAMF_2634. KEGG R10052.
- H2O + prop-2-ynal + NAD(+) ⇌ 2 H(+) + NADH(2-) + propynoate in the intracellular. 2-Propyn-1-al:NAD+ oxidoreductase (EC 1.2.1.3), encoded by BAMF_0704 or BAMF_2002 or BAMF_3798. KEGG R02940.
- 3 H(+) + 2 NADH(2-) + L-histidine zwitterion ⇌ L-histidinol(1+) + H2O + 2 NAD(+) in the intracellular. L-Histidinol:NAD+ oxidoreductase (EC 1.1.1.23), encoded by BAMF_3337. KEGG R01158.
- isocitrate(3-) ⇌ citrate in the intracellular. citrate hydroxymutase (EC 4.2.1.3), encoded by BAMF_1886. KEGG R01324.
- (2S)-2-isopropylmalate(2-) ⇌ (2R,3S)-3-isopropylmalate(2-) in the intracellular. 3-isopropylmalate dehydratase (EC 4.2.1.33), encoded by BAMF_2633 or BAMF_2632. KEGG R10170.
- glycine + L-tyrosine zwitterion + L-aspartate(1-) + L-lysinium(1+) + L-threonine zwitterion + L-isoleucine zwitterion + L-leucine zwitterion + L-valine zwitterion + L-argininium(1+) + L-asparagine zwitterion + glutamate(1-) + L-glutamine zwitterion + L-proline + L-histidine zwitterion + L-alanine zwitterion + L-serine + L-cysteine zwitterion + L-methionine zwitterion + L-phenylalanine + L-tryptophan zwitterion + AMP + GMP(3-) + CMP + UMP(2-) + dAMP + dGMP(2-) + dCMP(2-) + dTMP + glycogen + ATP → ADP + phosphate + biomass in the biomass. BIOMASS_REACTION, no gene assigned.
- 2-iminoacetate + C15815 + L-tyrosine zwitterion ⇌ 4-methyl-5-(2-phosphonatooxyethyl)thiazole(2-) in the intracellular. R07465, encoded by BAMF_1243. KEGG R07465.
- 4-methyl-5-(2-phosphonatooxyethyl)thiazole(2-) ⇌ C15815 + 1-deoxy-D-xylulose 5-phosphate(2-) + L-tyrosine zwitterion in the intracellular. R07464, encoded by BAMF_1243. KEGG R07464.

Genes: BAMF_2649, BAMF_2650, BAMF_2651, BAMF_1932, BAMF_2338, BAMF_1931, BAMF_2339, BAMF_2723, BAMF_2724, BAMF_0073, BAMF_2534, BAMF_2796, BAMF_0704, BAMF_2002, BAMF_3798, BAMF_2637, BAMF_2638, BAMF_3445, BAMF_0977, BAMF_3706, BAMF_3730, BAMF_1243, BAMF_1266, BAMF_1267, BAMF_2533, BAMF_2944, BAMF_2301, BAMF_2302, BAMF_1886, BAMF_0781, BAMF_0782, BAMF_0783, BAMF_0784, BAMF_1533, BAMF_1534, BAMF_1535, BAMF_1536, BAMF_2303, BAMF_2008, BAMF_2009, BAMF_1040, BAMF_2311, BAMF_2717, BAMF_3826, BAMF_1305, BAMF_2530, BAMF_2634, BAMF_2633, BAMF_2632, BAMF_3337